One subsystem of 2702.157 (emmamglass/bacterialvaginosis_interactions), a genome-scale metabolic model of Gardnerella vaginalis: 3 reactions and 3 genes.
The model file names no subsystems; reactions are grouped by the subsystem or pathway that their identifiers have in BiGG, VMH, KEGG or MetaCyc, so a group may be only a fragment of its pathway.
The model names genes by KEGG entries, such as gva:HMPREF0424_0819. These are probably homologs, not this organism's own genes.

1. Valine--Pyruvate Aminotransferase, EC 2.6.1.66
   L-Valine + Pyruvate ⇌ 3-Methyl-2-oxobutanoate + L-Alanine  (cytosol)
   Genes: gva:HMPREF0424_0819 or gva:HMPREF0424_1311

2. Acetolactate Synthase, EC 2.2.1.6
   Pyruvate + H+ + 2-Oxobutyrate ⇌ CO2 + 2-Aceto-2-hydroxybutanoate  (cytosol)
   Genes: gva:HMPREF0424_1043

3. (S)-2-acetolactate pyruvate-lyase (carboxylating), EC 2.2.1.6, 4.1.3.18
   2 Pyruvate + H+ → CO2 + (2S)-2-hydroxy-2-methyl-3-oxobutanoate  (cytosol)
   Genes: gva:HMPREF0424_1043

Genes: gva:HMPREF0424_0819, gva:HMPREF0424_1311, gva:HMPREF0424_1043

Subsystem: Valine, leucine and isoleucine biosynthesis